One subsystem of Phenylobacterium-zucineum (paromita98/RECONSTRUCTION-OF-GENOME-SCALE-METABOLIC-MODEL), a genome-scale metabolic model of Phenylobacterium zucineum: 5 reactions and 4 genes.

reaction | equation | compartment | EC | gene rule | PMID
hydrogen-carbonate:L-glutamine amido-ligase (ADP-forming, carbamate-phosphorylating) | H2O + 2 ATP + L-Glutamine + H2CO3 => 2 H+ + 2 ADP + Phosphate + L-Glutamate + Carbamoylphosphate | cytosol | 6.3.5.5, 2.7.2.9 | NC_011144_1_2967479_2966340 and NC_011144_1_2974648_2977842 | -
Carbamoyl-phosphate:L-ornithine carbamoyltransferase | Carbamoylphosphate + Ornithine => H+ + Phosphate + Citrulline | cytosol | 2.1.3.3 | - | -
L-Citrulline:L-aspartate ligase (AMP-forming) | ATP + Citrulline + L-Aspartate => 2 H+ + AMP + PPi + L-Argininosuccinate | cytosol | 6.3.4.5 | NC_011144_1_39864_38653 | -
2-(Nomega-L-arginino)succinate arginine-lyase (fumarate-forming) | L-Argininosuccinate <=> Fumarate + L-Arginine | cytosol | 4.3.2.1 | NC_011144_1_685550_684162 | -
rxn07456 | NH3 + 2 ATP + H2CO3 => 2 H+ + 2 ADP + Phosphate + Carbamoylphosphate | cytosol | 6.3.5.5, 2.7.2.9 | NC_011144_1_2967479_2966340 and NC_011144_1_2974648_2977842 | -

Genes: NC_011144_1_2967479_2966340, NC_011144_1_2974648_2977842, NC_011144_1_685550_684162, NC_011144_1_39864_38653

Subsystem: L-arginine biosynthesis IV (archaebacteria)